One subsystem of GCA_030296915.1 (dienerlab/2026_strain_course), a genome-scale metabolic model of an organism or community that the file does not name: 5 reactions and 2 genes.

1. 3-aminopropanal:NAD+ oxidoreductase, EC 1.2.1.3
   2 H+ + NADH + beta-Alanine ⇌ H2O + NAD + 3-Aminopropanal  (cytosol)
   Genes: AP028031_1_1358
   KEGG R00904; MetaNetX MNXR95748

2. putrescine:2-oxoglutarate aminotransferase, EC 2.6.1.82
   2-Oxoglutarate + Putrescine → L-Glutamate + 4-Aminobutanal  (cytosol)
   Genes: AP028031_1_1431
   KEGG R01155; MetaNetX MNXR103337

3. diamine:2-oxoglutarate aminotransferase, EC 2.6.1.82
   H+ + 2-Oxoglutarate + alpha,omega-Diamine ⇌ L-Glutamate + omega-Aminoaldehyde  (cytosol)
   Genes: AP028031_1_1431
   KEGG R01155; MetaNetX MNXR103337

4. 4-aminobutanal:NAD+ 1-oxidoreductase, EC 1.2.1.3
   H2O + NAD + 4-Aminobutanal → 2 H+ + NADH + GABA  (cytosol)
   Genes: AP028031_1_1358
   KEGG R02549; MetaNetX MNXR95191

5. rxn05118, EC 2.6.1.82
   4-Aminobutanal ⇌ H2O + 1-Pyrroline  (cytosol)
   Genes: AP028031_1_1431
   KEGG R07408; MetaNetX MNXR103470

Subsystem: putrescine degradation I